One subsystem of Achromobacter xylosoxidans HH1101_G1394 (cristalzucsd/Achromobacter_xylosoxidans), a genome-scale metabolic model of Achromobacter xylosoxidans: 14 reactions and 18 genes.
The model file names no subsystems; reactions are grouped by the subsystem or pathway that their identifiers have in BiGG, VMH, KEGG or MetaCyc, so a group may be only a fragment of its pathway.

1. Phosphoribosylpyrophosphate synthetase, EC 2.7.6.1
   Alpha-D-Ribose 5-phosphate + ATP ⇌ H+ + 5-Phospho-alpha-D-ribose 1-diphosphate + AMP  (cytoplasm)
   Genes: fig|222.470.peg.2826
   MetaNetX MNXR103215

2. ATP phosphoribosyltransferase, EC 2.4.2.17
   ATP + 5-Phospho-alpha-D-ribose 1-diphosphate → 1-(5-Phosphoribosyl)-ATP + Diphosphate  (cytoplasm)
   Genes: fig|222.470.peg.1857 and fig|222.470.peg.3956
   Rhea 18476, 18475; KEGG R01071; MetaNetX MNXR96132

3. Phosphoribosyl-ATP pyrophosphatase, EC 3.6.1.31
   1-(5-Phosphoribosyl)-ATP + H2O → 1-(5-Phosphoribosyl)-AMP + H+ + Diphosphate  (cytoplasm)
   Genes: fig|222.470.peg.1865
   Rhea 22829, 22828; KEGG R04035; MetaNetX MNXR103155

4. Phosphoribosyl-AMP cyclohydrolase, EC 3.5.4.19
   1-(5-Phosphoribosyl)-AMP + H2O → 1-(5-Phosphoribosyl)-5-[(5-phosphoribosylamino)methylideneamino]imidazole-4-carboxamide  (cytoplasm)
   Genes: fig|222.470.peg.1864
   Rhea 20049, 20050; KEGG R04037; MetaNetX MNXR103154

5. 1-(5-phosphoribosyl)-5-[(5-phosphoribosylamino)methylideneamino)imidazole-4-carboxamide isomerase, EC 5.3.1.16
   1-(5-Phosphoribosyl)-5-[(5-phosphoribosylamino)methylideneamino]imidazole-4-carboxamide ⇌ 5-[(5-phospho-1-deoxyribulos-1-ylamino)methylideneamino]-1-(5-phosphoribosyl)imidazole-4-carboxamide  (cytoplasm)
   Genes: fig|222.470.peg.1862
   Rhea 15471, 15472; KEGG R04640; MetaNetX MNXR103169

6. Imidazole-glycerol-3-phosphate synthase, EC 4.1.3.-, 2.4.2.-
   L-Glutamine + 5-[(5-phospho-1-deoxyribulos-1-ylamino)methylideneamino]-1-(5-phosphoribosyl)imidazole-4-carboxamide → H+ + 5-Amino-1-(5-Phospho-D-ribosyl)imidazole-4-carboxamide + D-erythro-1-(Imidazol-4-yl)glycerol 3-phosphate + L-Glutamate  (cytoplasm)
   Genes: fig|222.470.peg.1861 and fig|222.470.peg.1863
   Rhea 24796, 24794; KEGG R04558; MetaNetX MNXR100811

7. Imidazoleglycerol-phosphate dehydratase, EC 4.2.1.19
   D-erythro-1-(Imidazol-4-yl)glycerol 3-phosphate → 3-(Imidazol-4-yl)-2-oxopropyl phosphate + H2O  (cytoplasm)
   Genes: fig|222.470.peg.1860
   Rhea 11041, 11043; KEGG R03457; MetaNetX MNXR100813

8. Histidinol-phosphate transaminase, EC 2.6.1.9
   L-Glutamate + 3-(Imidazol-4-yl)-2-oxopropyl phosphate → 2-Oxoglutarate + L-Histidinol phosphate  (cytoplasm)
   Genes: fig|222.470.peg.1859 or fig|222.470.peg.3951
   Rhea 23747, 23745; KEGG R03243; MetaNetX MNXR95852

9. Histidinol-phosphatase, EC 3.1.3.15
   L-Histidinol phosphate + H2O → Phosphate + L-Histidinol  (cytoplasm)
   Genes: fig|222.470.peg.1132 or fig|222.470.peg.2061
   Rhea 14466, 14467; KEGG R03013; MetaNetX MNXR100642

10. Histidinol dehydrogenase, EC 1.1.1.23
   2 Nicotinamide adenine dinucleotide + H2O + L-Histidinol → 3 H+ + L-Histidine + 2 Nicotinamide adenine dinucleotide - reduced  (cytoplasm)
   Genes: fig|222.470.peg.1858
   Rhea 20641, 20642; KEGG R01158; MetaNetX MNXR100587

11. Histidase r, EC 4.3.1.3
   L-Histidine → Ammonium + Urocanate  (cytoplasm)
   Genes: fig|222.470.peg.1752

12. Urocanase, EC 4.2.1.49
   H2O + Urocanate → 4-Imidazolone-5-propanoate  (cytoplasm)
   Genes: fig|222.470.peg.1754

13. 4 Imidazolone 5 propanoate propionase
   H2O + 4-Imidazolone-5-propanoate → N-Formimino-L-glutamate  (cytoplasm)
   Genes: fig|222.470.peg.1751

14. N Formimino L glutamate formiminohydrolase
   H2O + N-Formimino-L-glutamate → L-Glutamate + Formamide  (cytoplasm)
   Genes: fig|222.470.peg.5656

Subsystem: Histidine metabolism